One subsystem of Mycoplasma_L_sp__MAG_03__testmultiplegenomes_RAST_fbamodel_SEED_model (TheMEMOLab/SalmonMicrobialGenomeAtlas_SMGA), a genome-scale metabolic model of an organism or community that the file does not name: 3 reactions and 8 genes.
The model file names no subsystems; reactions are grouped by the subsystem or pathway that their identifiers have in BiGG, VMH, KEGG or MetaCyc, so a group may be only a fragment of its pathway.

- ATP + D-Tagatose 6-phosphate ⇌ ADP + H+ + D-Tagatose 1,6-biphosphate in the cytosol_0. ATP:D-tagatose-6-phosphate 1-phosphotransferase (EC 2.7.1.11, 2.7.1.144, 2.7.1.56), encoded by Mycoplasma_L_sp._MAG_03__testmultiplegenomes.RAST.CDS.1388.
- UDP-glucose ⇌ UDP-galactose in the cytosol_0. UDPglucose 4-epimerase (EC 5.1.3.2), encoded by Mycoplasma_L_sp._MAG_03__testmultiplegenomes.RAST.CDS.741 or Mycoplasma_L_sp._MAG_03__testmultiplegenomes.RAST.CDS.742 or Mycoplasma_L_sp._MAG_03__testmultiplegenomes.RAST.CDS.740.
- UDP-galactose ⇌ UDP-D-galacto-1,4-furanose in the cytosol_0. UDP-D-galactopyranose furanomutase (EC 5.4.99.9), encoded by Mycoplasma_L_sp._MAG_03__testmultiplegenomes.RAST.CDS.387 or Mycoplasma_L_sp._MAG_03__testmultiplegenomes.RAST.CDS.1288 or Mycoplasma_L_sp._MAG_03__testmultiplegenomes.RAST.CDS.1287 or Mycoplasma_L_sp._MAG_03__testmultiplegenomes.RAST.CDS.242.

Genes: Mycoplasma_L_sp._MAG_03__testmultiplegenomes.RAST.CDS.1388, Mycoplasma_L_sp._MAG_03__testmultiplegenomes.RAST.CDS.741, Mycoplasma_L_sp._MAG_03__testmultiplegenomes.RAST.CDS.742, Mycoplasma_L_sp._MAG_03__testmultiplegenomes.RAST.CDS.740, Mycoplasma_L_sp._MAG_03__testmultiplegenomes.RAST.CDS.387, Mycoplasma_L_sp._MAG_03__testmultiplegenomes.RAST.CDS.1288, Mycoplasma_L_sp._MAG_03__testmultiplegenomes.RAST.CDS.1287, Mycoplasma_L_sp._MAG_03__testmultiplegenomes.RAST.CDS.242

Subsystem: Galactose metabolism